Cardiolipin Biosynthesis CL(i-14:0/16:0/i-16:0/a-21:0) (SMP0315747, PW321412)

Organism: Mus musculus
Category: Metabolite Pathway / Metabolic
Propagated by homology from PW237550

Reactions among these elements
1. Dihydroxyacetone phosphate + NADH => Glycerol 3-phosphate + NAD; catalysed by Glycerol-3-phosphate dehydrogenase [NAD(+)], cytoplasmic (Gpd1)
2. Isotetradecanoyl-CoA + Glycerol 3-phosphate => Coenzyme A + LysoPA(i-14:0/0:0); catalysed by Glycerol-3-phosphate acyltransferase

Proteins
Glycerol-3-phosphate dehydrogenase [NAD(+)], cytoplasmic (Gpd1, P13707); Glycerol-3-phosphate dehydrogenase [NAD(+)], cytoplasmic (Gpd1, Q5DTS5); 1-Acyl-sn-glycerol-3-phosphate acyltransferase epsilon (Agpat5, Q9D1E8); 1-acyl-sn-glycerol-3-phosphate acyltransferase epsilon (Agpat5, Q8CGN6); Phosphatidate cytidylyltransferase 2 (Cds2, Q99L43); Phosphatidate cytidylyltransferase 2 (Cds2, Q6NSU1); CDP-diacylglycerol--glycerol-3-phosphate 3-phosphatidyltransferase, mitochondrial (Pgs1, Q8BHF7); CDP-diacylglycerol--glycerol-3-phosphate 3-phosphatidyltransferase, mitochondrial (Pgs1, Q8R4R7); Phosphatidylglycerophosphatase and protein-tyrosine phosphatase 1 (Ptpmt1, Q66GT5); Phosphatidylglycerophosphatase and protein-tyrosine phosphatase 1 (Ptpmt1, Q9D622); Glycerol-3-phosphate acyltransferase; Cardiolipin synthase

Genes in the diagram
Gpam, Crls1

Metabolites
CDP-DG(i-16:0/a-21:0); Coenzyme A; Cytidine monophosphate; Cytidine triphosphate; Dihydroxyacetone phosphate; Glycerol 3-phosphate; Hydrogen Ion; Isotetradecanoyl-CoA; LysoPA(i-14:0/0:0); NAD; NADH; PG(16:0/16:0); Phosphate; Pyrophosphate; Water

Summary
Cardiolipin (CL) is an important component of the inner mitochondrial membrane where it constitutes about 20% of the total lipid composition. It is essential for the optimal function of numerous enzymes that are involved in mitochondrial energy metabolism (Wikipedia). Cardiolipin biosynthesis occurs mainly in the mitochondria, but there also exists an alternative synthesis route for CDP-diacylglycerol that takes place in the endoplasmic reticulum. This second route may supplement this pathway. All membrane-localized enzymes are coloured dark green in the image. First, dihydroxyacetone phosphate (or glycerone phosphate) from glycolysis is used by the cytosolic enzyme glycerol-3-phosphate dehydrogenase [NAD(+)] to synthesize sn-glycerol 3-phosphate. Second, the mitochondrial outer membrane enzyme glycerol-3-phosphate acyltransferase esterifies an acyl-group to the sn-1 position of sn-glycerol 3-phosphate to form 1-acyl-sn-glycerol 3-phosphate (lysophosphatidic acid or LPA). Third, the enzyme 1-acyl-sn-glycerol-3-phosphate acyltransferase converts LPA into phosphatidic acid (PA or 1,2-diacyl-sn-glycerol 3-phosphate) by esterifying an acyl-group to the sn-2 position of the glycerol backbone. PA is then transferred to the inner mitochondrial membrane to continue cardiolipin synthesis. Fourth, magnesium-dependent phosphatidate cytidylyltransferase catalyzes the conversion of PA into CDP-diacylglycerol. Fifth, CDP-diacylglycerol--glycerol-3-phosphate 3-phosphatidyltransferase synthesizes phosphatidylglycerophosphate (PGP). Sixth, phosphatidylglycerophosphatase and protein-tyrosine phosphatase dephosphorylates PGP to form phosphatidylglycerol (PG). Last, cardiolipin synthase catalyzes the synthesis of cardiolipin by transferring a phosphatidyl group from a second CDP-diacylglycerol to PG. It requires a divalent metal cation cofactor.

References
PMID 3027100, PMID 3755721, PMID 3015943, PMID 1721057, PMID 16682971, PMID 16141072